1-Acyl-sn-glycero-3-phosphoglycerol (N-C12:0) metabolism (SMP0700178)

Organism: Vibrio fluvialis PG41
Category: Metabolite Pathway / Metabolic
Propagated by homology from SMP0653493

Description
The metabolism of 1-Acyl-sn-glycero-3-phosphoethanolamine compounds represents a tightly coordinated sequence of biosynthetic and degradative processes that connect lipid metabolism with central carbon pathways such as glycolysis. The pathway typically begins with the formation of glycerol 3-phosphate, generated through the NADPH-dependent reduction of dihydroxyacetone phosphate (DHAP) by glycerol-3-phosphate dehydrogenase, linking the lipid pathway to glycolytic intermediates. This glycerol 3-phosphate then serves as a foundational scaffold for phospholipid biosynthesis. In the first acylation step, glycerol-3-phosphate acyltransferase transfers an acyl group from a corresponding acyl-CoA (such as lauroyl-, myristoyl-, or palmitoyl-CoA) to the sn-1 position, producing a lysophosphatidic acid (LysoPA) species. A second acyl chain, typically unsaturated, is added at the sn-2 position by 1-acylglycerol-3-phosphate O-acyltransferase, forming a fully acylated phosphatidic acid (PA). This PA is then activated by CDP-diglyceride synthetase using cytidine triphosphate (CTP) to yield CDP-diacylglycerol (CDP-DG), a key intermediate in the biosynthesis of phospholipids. Through the action of phosphatidylserine synthase, L-serine is incorporated to form phosphatidylserine (PS), which is subsequently decarboxylated by phosphatidylserine decarboxylase to produce phosphatidylethanolamine (PE). This PE can then undergo N-acylation of its ethanolamine headgroup, catalyzed by phospholipase A1, which transfers an additional acyl group (often saturated) from an acyl-CoA to form 1-Acyl-sn-glycero-3-phosphoethanolamine (N-acyl-PE). At this point, the N-acyl-PE molecule may function as a membrane-associated signaling or structural lipid. However, it can also be routed back into central metabolism. Glycerophosphoryl diester phosphodiesterase hydrolyzes the compound to yield 1-acyl-sn-glycerol 3-phosphate, ethanolamine, and a proton. The liberated ethanolamine is further catabolized by ethanolamine ammonia-lyase, which converts it into acetaldehyde and ammonia. Acetaldehyde is then oxidized by acetaldehyde dehydrogenase in the presence of NAD⁺ and Coenzyme A to form acetyl-CoA, a core metabolic intermediate that feeds directly into the TCA cycle or glycolysis via the acetyl-CoA.